One subsystem of Path2Models BMID000000141262, a genome-scale metabolic model of Zymomonas mobilis subsp. mobilis (strain ATCC 31821 / ZM4 / CP4): 2 reactions and 2 genes.
The model assigns no subsystems; reactions are grouped by the KEGG pathway of their KEGG reaction, so a group may be only a fragment of its pathway. Arrows are two-way because the pipeline did not curate directions.

1. UDP-glucose:NAD+ 6-oxidoreductase, EC 1.1.1.22
   H2O + UDP-D-glucose(2-) + 2 NAD(+) ⇌ 3 H(+) + 2 NADH(2-) + UDP-alpha-D-glucuronate(3-)  (intracellular)
   Genes: ZMO0819

2. L-Gulono-1,4-lactone lactonohydrolase, EC 3.1.1.17, 3.1.1.25
   H2O + L-gulono-1,4-lactone ⇌ H(+) + L-gulonate  (intracellular)
   Genes: ZMO1649

Subsystem: Ascorbate and aldarate metabolism